One subsystem of AGORA2 Bifidobacterium longum infantis 157F NC, a genome-scale metabolic model of Bifidobacterium longum infantis 157F NC, version 2.01: 90 reactions and 8 genes.

reaction | equation | compartment | EC | gene rule | PMID
myristoyl-1-acylglycerol-3-phosphate O-acyltransferase | 1-tetradecanoyl-sn-glycerol 3-phosphate + Tetradecanoyl-CoA (n-C14:0CoA) → CoA + 1,2-ditetradecanoyl-sn-glycerol 3-phosphate | cytosol | 2.3.1.51 | 565040.3.peg.1250 or 565040.3.peg.257 | -
CDP-diacylglycerol synthetase (n-C14:0) | CTP + H+ + 1,2-ditetradecanoyl-sn-glycerol 3-phosphate → CDP-1,2-ditetradecanoylglycerol + Diphosphate | cytosol | 2.7.7.41 | 565040.3.peg.1150 | -
Phosphatidylglycerol synthase (n-C14:0) | CDP-1,2-ditetradecanoylglycerol + Glycerol 3-phosphate → CMP + H+ + Phosphatidylglycerophosphate (ditetradecanoyl, n-C14:0) | cytosol | 2.7.8.5 | 565040.3.peg.1027 or 565040.3.peg.1262 | -
palmitoyl-1-acylglycerol-3-phosphate O-acyltransferase | 1-hexadecanoyl-sn-glycerol 3-phosphate + Palmitoyl-CoA (n-C16:0CoA) → CoA + 1,2-dihexadecanoyl-sn-glycerol 3-phosphate | cytosol | 2.3.1.51 | 565040.3.peg.1250 or 565040.3.peg.257 | -
CDP-diacylglycerol synthetase (n-C16:0) | CTP + H+ + 1,2-dihexadecanoyl-sn-glycerol 3-phosphate → CDP-1,2-dihexadecanoylglycerol + Diphosphate | cytosol | 2.7.7.41 | 565040.3.peg.1150 | -
Phosphatidylglycerol synthase (n-C16:0) | CDP-1,2-dihexadecanoylglycerol + Glycerol 3-phosphate → CMP + H+ + Phosphatidylglycerophosphate (dihexadecanoyl, n-C16:0) | cytosol | 2.7.8.5 | 565040.3.peg.1027 or 565040.3.peg.1262 | -
stearoyl-1-acylglycerol-3-phosphate O-acyltransferase | 1-octadecanoyl-sn-glycerol 3-phosphate + Stearoyl-CoA (n-C18:0CoA) → CoA + 1,2-dioctadecanoyl-sn-glycerol 3-phosphate | cytosol | 2.3.1.51 | 565040.3.peg.1250 or 565040.3.peg.257 | -
CDP-diacylglycerol synthetase (n-C18:0) | CTP + H+ + 1,2-dioctadecanoyl-sn-glycerol 3-phosphate → CDP-1,2-dioctadecanoylglycerol + Diphosphate | cytosol | 2.7.7.41 | 565040.3.peg.1150 | -
Phosphatidylglycerol synthase (n-C18:0) | CDP-1,2-dioctadecanoylglycerol + Glycerol 3-phosphate → CMP + H+ + Phosphatidylglycerophosphate (dioctadecanoyl, n-C18:0) | cytosol | 2.7.8.5 | 565040.3.peg.1027 or 565040.3.peg.1262 | -
anteisopentadecanoyl-1-acylglycerol-3-phosphate O-acyltransferase | 1-anteisopentadecanoyl-sn-glycerol 3-phosphate (12-methyl-tetradecanoyl, anteiso-C15) + fa4coa,Anteiso-C15:0 CoA Anteisopentadecanoyl-CoA → CoA + H+ + 1,2-dianteisopentadecanoyl-sn-glycerol 3-phosphate (12-methyl-tetradecanoyl, anteiso-C15) | cytosol | 2.3.1.51 | 565040.3.peg.1250 or 565040.3.peg.257 | -
anteisopentadecanoyl-phosphatidate cytidylyltransferase | CTP + H+ + 1,2-dianteisopentadecanoyl-sn-glycerol 3-phosphate (12-methyl-tetradecanoyl, anteiso-C15) → CDP-1,2-dianteisopentadecanoylglycerol (12-methyl-tetradecanoyl, anteiso-C15) + Diphosphate | cytosol | 2.7.7.41 | 565040.3.peg.1150 | -
anteisopentadecanoyl-CDPdiacylglycerolsn-glycerol-3-phosphate 3-phosphatidyltransferase | CDP-1,2-dianteisopentadecanoylglycerol (12-methyl-tetradecanoyl, anteiso-C15) + Glycerol 3-phosphate → CMP + H+ + Phosphatidylglycerophosphate (12-methyl-tetradecanoyl, anteiso-C15) | cytosol | 2.7.8.5 | 565040.3.peg.1027 or 565040.3.peg.1262 | -
anteisoheptadecanoyl-1-acylglycerol-3-phosphate O-acyltransferase | 1-anteisoheptadecanoyl-sn-glycerol 3-phosphate (14-methyl-hexadecanoyl, anteiso-C17) + fa12coa,Anteiso-C17:0 CoA Anteisoheptadecanoyl-CoA → CoA + 1,2-dianteisoheptadecanoyl-sn-glycerol 3-phosphate (14-methyl-hexadecanoyl, anteiso-C17) | cytosol | 2.3.1.51 | 565040.3.peg.1250 or 565040.3.peg.257 | -
anteisoheptadecanoyl-phosphatidate cytidylyltransferase | CTP + H+ + 1,2-dianteisoheptadecanoyl-sn-glycerol 3-phosphate (14-methyl-hexadecanoyl, anteiso-C17) → CDP-1,2-dianteisoheptadecanoylglycerol (14-methyl-hexadecanoyl, anteiso-C17) + Diphosphate | cytosol | 2.7.7.41 | 565040.3.peg.1150 | -
anteisoheptadecanoyl-CDPdiacylglycerolsn-glycerol-3-phosphate 3-phosphatidyltransferase | CDP-1,2-dianteisoheptadecanoylglycerol (14-methyl-hexadecanoyl, anteiso-C17) + Glycerol 3-phosphate → CMP + H+ + Phosphatidylglycerophosphate (14-methyl-hexadecanoyl, anteiso-C17) | cytosol | 2.7.8.5 | 565040.3.peg.1027 or 565040.3.peg.1262 | -
isotetradecanoyl-1-acylglycerol-3-phosphate O-acyltransferase | 1-isotetradecanoyl-sn-glycerol 3-phosphate (12-methyl-tridecanoyl, iso-C14) + fa1coa,Iso-C14:0 CoA Isotetradecanoyl-CoA → CoA + H+ + 1,2-diisotetradecanoyl-sn-glycerol 3-phosphate (12-methyl-tridecanoyl, iso-C14) | cytosol | 2.3.1.51 | 565040.3.peg.1250 or 565040.3.peg.257 | -
isotetradecanoyl-phosphatidate cytidylyltransferase | CTP + H+ + 1,2-diisotetradecanoyl-sn-glycerol 3-phosphate (12-methyl-tridecanoyl, iso-C14) → CDP-1,2-diisotetradecanoylglycerol (12-methyl-tridecanoyl, iso-C14) + Diphosphate | cytosol | 2.7.7.41 | 565040.3.peg.1150 | -
isotetradecanoyl-CDPdiacylglycerolsn-glycerol-3-phosphate 3-phosphatidyltransferase | CDP-1,2-diisotetradecanoylglycerol (12-methyl-tridecanoyl, iso-C14) + Glycerol 3-phosphate → CMP + H+ + Phosphatidylglycerophosphate (12-methyltridecanoyl, iso-C14) | cytosol | 2.7.8.5 | 565040.3.peg.1027 or 565040.3.peg.1262 | -
isopentadecanoyl-1-acylglycerol-3-phosphate O-acyltransferase | 1-isopentadecanoyl-sn-glycerol 3-phosphate (13-methyl-tetradecanoyl, iso-C15) + fa3coa,Iso-C15:0 CoA Isopentadecanoyl-CoA → CoA + H+ + 1,2-diisopentadecanoyl-sn-glycerol 3-phosphate (13-methyl-tetradecanoyl, iso-C15) | cytosol | 2.3.1.51 | 565040.3.peg.1250 or 565040.3.peg.257 | -
isopentadecanoyl-phosphatidate cytidylyltransferase | CTP + H+ + 1,2-diisopentadecanoyl-sn-glycerol 3-phosphate (13-methyl-tetradecanoyl, iso-C15) → CDP-1,2-diisopentadecanoylglycerol (13-methyl-tetradecanoyl, iso-C15) + Diphosphate | cytosol | 2.7.7.41 | 565040.3.peg.1150 | -
isopentadecanoyl-CDPdiacylglycerolsn-glycerol-3-phosphate 3-phosphatidyltransferase | CDP-1,2-diisopentadecanoylglycerol (13-methyl-tetradecanoyl, iso-C15) + Glycerol 3-phosphate → CMP + H+ + Phosphatidylglycerophosphate (13-methyltetradecanoyl, iso-C15) | cytosol | 2.7.8.5 | 565040.3.peg.1027 or 565040.3.peg.1262 | -
isohexadecanoyl-1-acylglycerol-3-phosphate O-acyltransferase | 1-isohexadecanoyl-sn-glycerol 3-phosphate (14-methyl-pentadecanoyl, iso-C16) + fa6coa,Iso-C16:0 CoA Isohexadecanoyl-CoA → CoA + H+ + 1,2-diisohexadecanoyl-sn-glycerol 3-phosphate (14-methyl-pentadecanoyl, iso-C16) | cytosol | 2.3.1.51 | 565040.3.peg.1250 or 565040.3.peg.257 | -
isohexadecanoyl-phosphatidate cytidylyltransferase | CTP + H+ + 1,2-diisohexadecanoyl-sn-glycerol 3-phosphate (14-methyl-pentadecanoyl, iso-C16) → CDP-1,2-diisohexadecanoylglycerol (14-methyl-pentadecanoyl, iso-C16) + Diphosphate | cytosol | 2.7.7.41 | 565040.3.peg.1150 | -
isohexadecanoyl-CDPdiacylglycerolsn-glycerol-3-phosphate 3-phosphatidyltransferase | CDP-1,2-diisohexadecanoylglycerol (14-methyl-pentadecanoyl, iso-C16) + Glycerol 3-phosphate → CMP + H+ + Phosphatidylglycerophosphate (14-methylpentadecanoyl, iso-C16) | cytosol | 2.7.8.5 | 565040.3.peg.1027 or 565040.3.peg.1262 | -
isoheptadecanoyl-1-acylglycerol-3-phosphate O-acyltransferase | 1-isoheptadecanoyl-sn-glycerol 3-phosphate (15-methyl-hexadecanoyl, iso-C17) + fa11coa, Iso-C17:0 CoA Isoheptadecanoyl-CoA → CoA + 1,2-diisoheptadecanoyl-sn-glycerol 3-phosphate (15-methyl-hexadecanoyl, iso-C17) | cytosol | 2.3.1.51 | 565040.3.peg.1250 or 565040.3.peg.257 | -
isoheptadecanoyl-phosphatidate cytidylyltransferase | CTP + H+ + 1,2-diisoheptadecanoyl-sn-glycerol 3-phosphate (15-methyl-hexadecanoyl, iso-C17) → CDP-1,2-diisoheptadecanoylglycerol (15-methyl-hexadecanoyl, iso-C17) + Diphosphate | cytosol | 2.7.7.41 | 565040.3.peg.1150 | -
isoheptadecanoyl-CDPdiacylglycerolsn-glycerol-3-phosphate 3-phosphatidyltransferase | CDP-1,2-diisoheptadecanoylglycerol (15-methyl-hexadecanoyl, iso-C17) + Glycerol 3-phosphate → CMP + H+ + Phosphatidylglycerophosphate (15-methyl-hexadecanoyl, iso-C17) | cytosol | 2.7.8.5 | 565040.3.peg.1027 or 565040.3.peg.1262 | -
1-tetradecanoyl-sn-glycerol 3-phosphate O-acyltransferase (n-C12:0) | 1-acyl-sn-glycerol 3-phosphate(2-) + Dodecanoyl-ACP (n-C12:0ACP) → acyl carrier protein + 1,2-didodecanoyl-sn-glycerol 3-phosphate | cytosol | 2.3.1.51 | 565040.3.peg.1250 or 565040.3.peg.257 | -
CDP-diacylglycerol synthetase (n-C12:0) | CTP + H+ + 1,2-didodecanoyl-sn-glycerol 3-phosphate → CDP-1,2-didodecanoylglycerol + Diphosphate | cytosol | 2.7.7.41 | 565040.3.peg.1150 | -
Phosphatidylglycerol synthase (n-C12:0) | CDP-1,2-didodecanoylglycerol + Glycerol 3-phosphate → CMP + H+ + Phosphatidylglycerophosphate (didodecanoyl, n-C12:0) | cytosol | 2.7.8.5 | 565040.3.peg.1027 or 565040.3.peg.1262 | -
1-tetradecanoyl-sn-glycerol 3-phosphate O-acyltransferase (n-C14:0) | 1-tetradecanoyl-sn-glycerol 3-phosphate + Myristoyl-ACP (n-C14:0ACP) → acyl carrier protein + 1,2-ditetradecanoyl-sn-glycerol 3-phosphate | cytosol | 2.3.1.51 | 565040.3.peg.1250 or 565040.3.peg.257 | -
1-tetradec-7-enoyl-sn-glycerol 3-phosphate O-acyltransferase (n-C14:1) | 1-tetradec-7-enoyl-sn-glycerol 3-phosphate + cis-tetradec-7-enoyl-[acyl-carrier protein] (n-C14:1) → acyl carrier protein + 1,2-ditetradec-7-enoyl-sn-glycerol 3-phosphate | cytosol | 2.3.1.51 | 565040.3.peg.1250 or 565040.3.peg.257 | -
CDP-diacylglycerol synthetase (n-C14:1) | CTP + H+ + 1,2-ditetradec-7-enoyl-sn-glycerol 3-phosphate → CDP-1,2-ditetradec-7-enoylglycerol + Diphosphate | cytosol | 2.7.7.41 | 565040.3.peg.1150 | -
Phosphatidylglycerol synthase (n-C14:1) | CDP-1,2-ditetradec-7-enoylglycerol + Glycerol 3-phosphate → CMP + H+ + Phosphatidylglycerophosphate (ditetradec-7-enoyl, n-C14:1) | cytosol | 2.7.8.5 | 565040.3.peg.1027 or 565040.3.peg.1262 | -
1-hexadecanoyl-sn-glycerol 3-phosphate O-acyltransferase (n-C16:0) | 1-hexadecanoyl-sn-glycerol 3-phosphate + Palmitoyl-ACP (n-C16:0ACP) → acyl carrier protein + 1,2-dihexadecanoyl-sn-glycerol 3-phosphate | cytosol | 2.3.1.51 | 565040.3.peg.1250 or 565040.3.peg.257 | -
1-hexadec-7-enoyl-sn-glycerol 3-phosphate O-acyltransferase (n-C16:1) | 1-hexadec-9-enoyl-sn-glycerol 3-phosphate + cis-hexadec-9-enoyl-[acyl-carrier protein] (n-C16:1) → acyl carrier protein + 1,2-dihexadec-9-enoyl-sn-glycerol 3-phosphate | cytosol | 2.3.1.51 | 565040.3.peg.1250 or 565040.3.peg.257 | -
CDP-diacylglycerol synthetase (n-C16:1) | CTP + H+ + 1,2-dihexadec-9-enoyl-sn-glycerol 3-phosphate → CDP-1,2-dihexadec-9-enoylglycerol + Diphosphate | cytosol | 2.7.7.41 | 565040.3.peg.1150 | -
Phosphatidylglycerol synthase (n-C16:1) | CDP-1,2-dihexadec-9-enoylglycerol + Glycerol 3-phosphate → CMP + H+ + Phosphatidylglycerophosphate (dihexadec-9-enoyl, n-C16:1) | cytosol | 2.7.8.5 | 565040.3.peg.1027 or 565040.3.peg.1262 | -
1-octadecanoyl-sn-glycerol 3-phosphate O-acyltransferase (n-C18:0) | 1-octadecanoyl-sn-glycerol 3-phosphate + Octadecanoyl-ACP (n-C18:0ACP) → acyl carrier protein + 1,2-dioctadecanoyl-sn-glycerol 3-phosphate | cytosol | 2.3.1.51 | 565040.3.peg.1250 or 565040.3.peg.257 | -
1-octadec-7-enoyl-sn-glycerol 3-phosphate O-acyltransferase (n-C18:1) | 1-octadec-11-enoyl-sn-glycerol 3-phosphate + cis-octadec-11-enoyl-[acyl-carrier protein] (n-C18:1) → acyl carrier protein + 1,2-dioctadec-11-enoyl-sn-glycerol 3-phosphate | cytosol | 2.3.1.51 | 565040.3.peg.1250 or 565040.3.peg.257 | -
CDP-diacylglycerol synthetase (n-C18:1) | CTP + H+ + 1,2-dioctadec-11-enoyl-sn-glycerol 3-phosphate → CDP-1,2-dioctadec-11-enoylglycerol + Diphosphate | cytosol | 2.7.7.41 | 565040.3.peg.1150 | -
Phosphatidylglycerol synthase (n-C18:1) | CDP-1,2-dioctadec-11-enoylglycerol + Glycerol 3-phosphate → CMP + H+ + Phosphatidylglycerophosphate (dioctadec-11-enoyl, n-C18:1) | cytosol | 2.7.8.5 | 565040.3.peg.1027 or 565040.3.peg.1262 | -
Glycerophosphodiester Phosphodiesterase (Glycerophosphocholine) | sn-Glycero-3-phosphocholine + H2O → Choline + Glycerol 3-phosphate + H+ | cytosol | 3.1.4.2, 3.1.4.46 | 565040.3.peg.1900 | -
glycerol-3-phosphate cytidylyltransferase | CTP + Glycerol 3-phosphate + H+ → CDPglycerol + Diphosphate | cytosol | 2.7.7.39 | - | -
Glycerol-3-Phosphate Dehydrogenase (NAD) | Glycerol 3-phosphate + NAD+ ⇌ Dihydroxyacetone phosphate + H+ + NADH | cytosol | 1.1.1.94 | 565040.3.peg.258 | -
glycerol-3-phosphate dehydrogenase (NADP) | Glycerol 3-phosphate + NADP+ → Dihydroxyacetone phosphate + H+ + NADPH | cytosol | 1.1.1.94 | 565040.3.peg.258 | -
Lysophospholipase L1 (2-acylglycerophosphotidate, n-C12:0) | 1-acyl-sn-glycerol 3-phosphate(2-) + H2O → laurate + Glycerol 3-phosphate + H+ | cytosol | 3.1.1.5 | 565040.3.peg.55 | -
Lysophospholipase L1 (2-acylglycerophosphotidate, n-C14:0) | 1-tetradecanoyl-sn-glycerol 3-phosphate + H2O → Glycerol 3-phosphate + H+ + tetradecanoate (n-C14:0) | cytosol | 3.1.1.5 | 565040.3.peg.55 | -
Lysophospholipase L1 (2-acylglycerophosphotidate, n-C14:1) | 1-tetradec-7-enoyl-sn-glycerol 3-phosphate + H2O → Glycerol 3-phosphate + H+ + tetradecenoate (n-C14:1) | cytosol | 3.1.1.5 | 565040.3.peg.55 | -
Lysophospholipase L1 (2-acylglycerophosphotidate, n-C16:0) | 1-hexadecanoyl-sn-glycerol 3-phosphate + H2O → Glycerol 3-phosphate + H+ + Hexadecanoate (n-C16:0) | cytosol | 3.1.1.5 | 565040.3.peg.55 | -
Lysophospholipase L1 (2-acylglycerophosphotidate, n-C16:1) | 1-hexadec-9-enoyl-sn-glycerol 3-phosphate + H2O → Glycerol 3-phosphate + H+ + Hexadecenoate (n-C16:1) | cytosol | 3.1.1.5 | 565040.3.peg.55 | -
Lysophospholipase L1 (2-acylglycerophosphotidate, n-C18:0) | 1-octadecanoyl-sn-glycerol 3-phosphate + H2O → Glycerol 3-phosphate + H+ + octadecanoate (n-C18:0) | cytosol | 3.1.1.5 | 565040.3.peg.55 | -
Lysophospholipase L1 (2-acylglycerophosphotidate, n-C18:1) | 1-octadec-11-enoyl-sn-glycerol 3-phosphate + H2O → Glycerol 3-phosphate + H+ + octadecenoate (n-C18:1) | cytosol | 3.1.1.5 | 565040.3.peg.55 | -
Lysophospholipase L1 (2-acylglycerophosphoethanolamine, n-C12:0) | 1-Acyl-sn-glycero-3-phosphoethanolamine (n-C12:0) + H2O → laurate + sn-Glycero-3-phosphoethanolamine + H+ | cytosol | 3.1.1.5 | 565040.3.peg.55 | -
Glycerophosphodiester phosphodiesterase (Glycerophosphoethanolamine) | sn-Glycero-3-phosphoethanolamine + H2O → Ethanolamine + Glycerol 3-phosphate + H+ | cytosol | 3.1.4.46 | 565040.3.peg.1900 | -
Lysophospholipase L1 (2-acylglycerophosphoethanolamine, n-C14:0) | 1-Acyl-sn-glycero-3-phosphoethanolamine (n-C14:0) + H2O → sn-Glycero-3-phosphoethanolamine + H+ + tetradecanoate (n-C14:0) | cytosol | 3.1.1.5 | 565040.3.peg.55 | -
Lysophospholipase L1 (2-acylglycerophosphoethanolamine, n-C14:1) | 1-Acyl-sn-glycero-3-phosphoethanolamine (n-C14:1) + H2O → sn-Glycero-3-phosphoethanolamine + H+ + tetradecenoate (n-C14:1) | cytosol | 3.1.1.5 | 565040.3.peg.55 | -
Lysophospholipase L1 (2-acylglycerophosphoethanolamine, n-C16:0) | 1-Acyl-sn-glycero-3-phosphoethanolamine (n-C16:0) + H2O → sn-Glycero-3-phosphoethanolamine + H+ + Hexadecanoate (n-C16:0) | cytosol | 3.1.1.5 | 565040.3.peg.55 | -
Lysophospholipase L1 (2-acylglycerophosphoethanolamine, n-C16:1) | 1-Acyl-sn-glycero-3-phosphoethanolamine (n-C16:1) + H2O → sn-Glycero-3-phosphoethanolamine + H+ + Hexadecenoate (n-C16:1) | cytosol | 3.1.1.5 | 565040.3.peg.55 | -
Lysophospholipase L1 (2-acylglycerophosphoethanolamine, n-C18:0) | 1-Acyl-sn-glycero-3-phosphoethanolamine (n-C18:0) + H2O → sn-Glycero-3-phosphoethanolamine + H+ + octadecanoate (n-C18:0) | cytosol | 3.1.1.5 | 565040.3.peg.55 | -
Lysophospholipase L1 (2-acylglycerophosphoethanolamine, n-C18:1) | 1-Acyl-sn-glycero-3-phosphoethanolamine (n-C18:1) + H2O → sn-Glycero-3-phosphoethanolamine + H+ + octadecenoate (n-C18:1) | cytosol | 3.1.1.5 | 565040.3.peg.55 | -
Lysophospholipase L1 (2-acylglycerophosphoglycerol, n-C12:0) | 1-Acyl-sn-glycero-3-phosphoglycerol (n-C12:0) + H2O → laurate + Glycerophosphoglycerol + H+ | cytosol | 3.1.1.5 | 565040.3.peg.55 | -
Glycerophosphodiester phosphodiesterase (Glycerophosphoglycerol) | Glycerophosphoglycerol + H2O → Glycerol 3-phosphate + Glycerol + H+ | cytosol | 3.1.4.46 | 565040.3.peg.1900 | -
Lysophospholipase L1 (2-acylglycerophosphoglycerol, n-C14:0) | 1-Acyl-sn-glycero-3-phosphoglycerol (n-C14:0) + H2O → Glycerophosphoglycerol + H+ + tetradecanoate (n-C14:0) | cytosol | 3.1.1.5 | 565040.3.peg.55 | -
Lysophospholipase L1 (2-acylglycerophosphoglycerol, n-C14:1) | 1-Acyl-sn-glycero-3-phosphoglycerol (n-C14:1) + H2O → Glycerophosphoglycerol + H+ + tetradecenoate (n-C14:1) | cytosol | 3.1.1.5 | 565040.3.peg.55 | -
Lysophospholipase L1 (2-acylglycerophosphoglycerol, n-C16:0) | 1-Acyl-sn-glycero-3-phosphoglycerol (n-C16:0) + H2O → Glycerophosphoglycerol + H+ + Hexadecanoate (n-C16:0) | cytosol | 3.1.1.5 | 565040.3.peg.55 | -
Lysophospholipase L1 (2-acylglycerophosphoglycerol, n-C16:1) | 1-Acyl-sn-glycero-3-phosphoglycerol (n-C16:1) + H2O → Glycerophosphoglycerol + H+ + Hexadecenoate (n-C16:1) | cytosol | 3.1.1.5 | 565040.3.peg.55 | -
Lysophospholipase L1 (2-acylglycerophosphoglycerol, n-C18:0) | 1-Acyl-sn-glycero-3-phosphoglycerol (n-C18:0) + H2O → Glycerophosphoglycerol + H+ + octadecanoate (n-C18:0) | cytosol | 3.1.1.5 | 565040.3.peg.55 | -
Lysophospholipase L1 (2-acylglycerophosphoglycerol, n-C18:1) | 1-Acyl-sn-glycero-3-phosphoglycerol (n-C18:1) + H2O → Glycerophosphoglycerol + H+ + octadecenoate (n-C18:1) | cytosol | 3.1.1.5 | 565040.3.peg.55 | -
Lysophospholipase L2 (2-acylglycerophosphotidate, n-C12:0) | 2-dodecanoyl-sn-glycerol 3-phosphate + H2O → laurate + Glycerol 3-phosphate + 2 H+ | cytosol | 3.1.1.5 | 565040.3.peg.55 | -
Lysophospholipase L2 (2-acylglycerophosphotidate, n-C14:0) | 2-tetradecanoyl-sn-glycerol 3-phosphate + H2O → Glycerol 3-phosphate + 2 H+ + tetradecanoate (n-C14:0) | cytosol | 3.1.1.5 | 565040.3.peg.55 | -
Lysophospholipase L2 (2-acylglycerophosphotidate, n-C14:1) | 2-tetradec-7-enoyl-sn-glycerol 3-phosphate + H2O → Glycerol 3-phosphate + 2 H+ + tetradecenoate (n-C14:1) | cytosol | 3.1.1.5 | 565040.3.peg.55 | -
Lysophospholipase L2 (2-acylglycerophosphotidate, n-C16:0) | 2-hexadecanoyl-sn-glycerol 3-phosphate + H2O → Glycerol 3-phosphate + 2 H+ + Hexadecanoate (n-C16:0) | cytosol | 3.1.1.5 | 565040.3.peg.55 | -
Lysophospholipase L2 (2-acylglycerophosphotidate, n-C16:1) | 2-hexadec-9-enoyl-sn-glycerol 3-phosphate + H2O → Glycerol 3-phosphate + 2 H+ + Hexadecenoate (n-C16:1) | cytosol | 3.1.1.5 | 565040.3.peg.55 | -
Lysophospholipase L2 (2-acylglycerophosphotidate, n-C18:0) | 2-octadecanoyl-sn-glycerol 3-phosphate + H2O → Glycerol 3-phosphate + 2 H+ + octadecanoate (n-C18:0) | cytosol | 3.1.1.5 | 565040.3.peg.55 | -
Lysophospholipase L2 (2-acylglycerophosphotidate, n-C18:1) | 2-octadec-11-enoyl-sn-glycerol 3-phosphate + H2O → Glycerol 3-phosphate + 2 H+ + octadecenoate (n-C18:1) | cytosol | 3.1.1.5 | 565040.3.peg.55 | -
Lysophospholipase L2 (2-acylglycerophosphoethanolamine, n-C12:0) | 2-Acyl-sn-glycero-3-phosphoethanolamine (n-C12:0) + H2O → laurate + sn-Glycero-3-phosphoethanolamine + H+ | cytosol | 3.1.1.5 | 565040.3.peg.55 | -
Lysophospholipase L2 (2-acylglycerophosphoethanolamine, n-C14:0) | 2-Acyl-sn-glycero-3-phosphoethanolamine (n-C14:0) + H2O → sn-Glycero-3-phosphoethanolamine + H+ + tetradecanoate (n-C14:0) | cytosol | 3.1.1.5 | 565040.3.peg.55 | -
Lysophospholipase L2 (2-acylglycerophosphoethanolamine, n-C14:1) | 2-Acyl-sn-glycero-3-phosphoethanolamine (n-C14:1) + H2O → sn-Glycero-3-phosphoethanolamine + H+ + tetradecenoate (n-C14:1) | cytosol | 3.1.1.5 | 565040.3.peg.55 | -
Lysophospholipase L2 (2-acylglycerophosphoethanolamine, n-C16:0) | 2-Acyl-sn-glycero-3-phosphoethanolamine (n-C16:0) + H2O → sn-Glycero-3-phosphoethanolamine + H+ + Hexadecanoate (n-C16:0) | cytosol | 3.1.1.5 | 565040.3.peg.55 | -
Lysophospholipase L2 (2-acylglycerophosphoethanolamine, n-C16:1) | 2-Acyl-sn-glycero-3-phosphoethanolamine (n-C16:1) + H2O → sn-Glycero-3-phosphoethanolamine + H+ + Hexadecenoate (n-C16:1) | cytosol | 3.1.1.5 | 565040.3.peg.55 | -
Lysophospholipase L2 (2-acylglycerophosphoethanolamine, n-C18:0) | 2-Acyl-sn-glycero-3-phosphoethanolamine (n-C18:0) + H2O → sn-Glycero-3-phosphoethanolamine + H+ + octadecanoate (n-C18:0) | cytosol | 3.1.1.5 | 565040.3.peg.55 | -
Lysophospholipase L2 (2-acylglycerophosphoethanolamine, n-C18:1) | 2-Acyl-sn-glycero-3-phosphoethanolamine (n-C18:1) + H2O → sn-Glycero-3-phosphoethanolamine + H+ + octadecenoate (n-C18:1) | cytosol | 3.1.1.5 | 565040.3.peg.55 | -
Lysophospholipase L2 (2-acylglycerophosphoglycerol, n-C12:0) | 2-Acyl-sn-glycero-3-phosphoglycerol (n-C12:0) + H2O → laurate + Glycerophosphoglycerol + H+ | cytosol | 3.1.1.5 | 565040.3.peg.55 | -
Lysophospholipase L2 (2-acylglycerophosphoglycerol, n-C14:0) | 2-Acyl-sn-glycero-3-phosphoglycerol (n-C14:0) + H2O → Glycerophosphoglycerol + H+ + tetradecanoate (n-C14:0) | cytosol | 3.1.1.5 | 565040.3.peg.55 | -
Lysophospholipase L2 (2-acylglycerophosphoglycerol, n-C14:1) | 2-Acyl-sn-glycero-3-phosphoglycerol (n-C14:1) + H2O → Glycerophosphoglycerol + H+ + tetradecenoate (n-C14:1) | cytosol | 3.1.1.5 | 565040.3.peg.55 | -
Lysophospholipase L2 (2-acylglycerophosphoglycerol, n-C16:0) | 2-Acyl-sn-glycero-3-phosphoglycerol (n-C16:0) + H2O → Glycerophosphoglycerol + H+ + Hexadecanoate (n-C16:0) | cytosol | 3.1.1.5 | 565040.3.peg.55 | -
Lysophospholipase L2 (2-acylglycerophosphoglycerol, n-C16:1) | 2-Acyl-sn-glycero-3-phosphoglycerol (n-C16:1) + H2O → Glycerophosphoglycerol + H+ + Hexadecenoate (n-C16:1) | cytosol | 3.1.1.5 | 565040.3.peg.55 | -
Lysophospholipase L2 (2-acylglycerophosphoglycerol, n-C18:0) | 2-Acyl-sn-glycero-3-phosphoglycerol (n-C18:0) + H2O → Glycerophosphoglycerol + H+ + octadecanoate (n-C18:0) | cytosol | 3.1.1.5 | 565040.3.peg.55 | -
Lysophospholipase L2 (2-acylglycerophosphoglycerol, n-C18:1) | 2-Acyl-sn-glycero-3-phosphoglycerol (n-C18:1) + H2O → Glycerophosphoglycerol + H+ + octadecenoate (n-C18:1) | cytosol | 3.1.1.5 | 565040.3.peg.55 | -

Subsystem: Glycerophospholipid metabolism